One subsystem of test_model (matthiaskoenig/cy2fluxviz), a genome-scale metabolic model of Escherichia coli str. K-12 substr. MG1655: 52 reactions and 94 genes.

1. gamma-butyrobetainyl-CoA: carnitine CoA transferase, EC 2.8.3.21
   gamma-butyrobetainyl-CoA + L-Carnitine <-> L-Carnitinyl-CoA + gamma-butyrobetaine  (cytoplasm)
   Genes: caiB

2. carnitine-CoA racemase, EC 5.1.1
   L-Carnitinyl-CoA <-> D-carnitinyl-CoA  (cytoplasm)
   Genes: caiD

3. crotonobetainyl-CoA: carnitine CoA transferase, EC 2.8.3.21
   L-Carnitine + crotonobetainyl-CoA <-> L-Carnitinyl-CoA + crotonobetaine  (cytoplasm)
   Genes: caiB

4. Carnityl-CoA dehydratse, EC 4.2.1.149
   L-Carnitinyl-CoA <-> H2O + crotonobetainyl-CoA  (cytoplasm)
   Genes: caiD

5. Crotonobetaine-CoA Ligase
   ATP + CoA + crotonobetaine -> ADP + Phosphate + crotonobetainyl-CoA  (cytoplasm)
   Genes: caiC

6. Carnitine-CoA Ligase
   ATP + CoA + L-Carnitine -> ADP + Phosphate + L-Carnitinyl-CoA  (cytoplasm)
   Genes: caiC

7. D-Carnitine-CoA Ligase
   ATP + CoA + D-Carnitine -> ADP + Phosphate + D-carnitinyl-CoA  (cytoplasm)
   Genes: caiC

8. cytochrome oxidase bd (ubiquinol-8: 2 protons) (periplasm)
   2 H+ [cytoplasm] + 0.5 O2 [cytoplasm] + Ubiquinol-8 [cytoplasm] -> H2O [cytoplasm] + 2 H+ [periplasm] + Ubiquinone-8 [cytoplasm]
   Genes: (appB and appC) or (cydA and cydB)

9. cytochrome oxidase bo3 (ubiquinol-8: 4 protons) (periplasm)
   4 H+ [cytoplasm] + 0.5 O2 [cytoplasm] + Ubiquinol-8 [cytoplasm] -> H2O [cytoplasm] + 4 H+ [periplasm] + Ubiquinone-8 [cytoplasm]
   Genes: cyoA and cyoB and cyoD and cyoC

10. formate dehydrogenase (quinone-8) (periplasm)
   2 H+ [cytoplasm] + Ubiquinone-8 [cytoplasm] + Formate [periplasm] -> H+ [periplasm] + CO2 [cytoplasm] + Ubiquinol-8 [cytoplasm]
   Genes: (fdoG and fdoI and fdoH) or (fdnI and fdnG and fdnH)

11. glycerol-3-phosphate dehydrogenase (ubiquinone-8)
   Ubiquinone-8 + Glycerol 3-phosphate -> Ubiquinol-8 + Dihydroxyacetone phosphate  (cytoplasm)
   Genes: (glpB and glpA and glpC) or (glpD)

12. Glucose dehydrogenase (ubiquinone-8 as acceptor) (periplasm)
   H2O [periplasm] + Ubiquinone-8 [cytoplasm] + D-Glucose [periplasm] -> H+ [periplasm] + Ubiquinol-8 [cytoplasm] + D-Gluconate [periplasm]
   Genes: (yliI) or (gcd)

13. hydrogenase (ubiquinone-8: 2 protons) (periplasm)
   2 H+ [cytoplasm] + Ubiquinone-8 [cytoplasm] + H2 [cytoplasm] -> 2 H+ [periplasm] + Ubiquinol-8 [cytoplasm]
   Genes: (hyaC and hyaA and hyaB) or (hycE and hycC and hycB and hycD and hycF and hycG) or (hybC and hybO)

14. D-lactate dehydrogenase
   D-Lactate + Ubiquinone-8 -> Pyruvate + Ubiquinol-8  (cytoplasm)
   Genes: dld

15. pyruvate oxidase
   H2O + Pyruvate + Ubiquinone-8 -> CO2 + Acetate + Ubiquinol-8  (cytoplasm)
   Genes: poxB

16. L-Lactate dehydrogenase (ubiquinone), EC 1.1.2.3
   Ubiquinone-8 + L-Lactate -> Pyruvate + Ubiquinol-8  (cytoplasm)
   Genes: lldD

17. NADH dehydrogenase (ubiquinone-8 & 3 protons) (periplasm), EC 1.6.5.3
   4 H+ [cytoplasm] + NADH [cytoplasm] + Ubiquinone-8 [cytoplasm] -> 3 H+ [periplasm] + NAD+ [cytoplasm] + Ubiquinol-8 [cytoplasm]
   Genes: nuoF and nuoE and nuoI and nuoB and nuoN and nuoG and nuoA and nuoH and nuoC and nuoM and nuoL and nuoJ and nuoK

18. NADH dehydrogenase (ubiquinone-8 )
   H+ + NADH + Ubiquinone-8 -> NAD+ + Ubiquinol-8  (cytoplasm)
   Genes: ndh

19. NADPH Quinone Reductase (Ubiquinone-8)
   H+ + NADPH + Ubiquinone-8 -> NADP+ + Ubiquinol-8  (cytoplasm)
   Genes: mdaB

20. NAD transhydrogenase, EC 1.6.1.1, 1.6.1.2, 1.6.1.3
   NAD+ + NADPH -> NADH + NADP+  (cytoplasm)
   Genes: (sthA) or (pntB and pntA)

21. Nitrate reductase (Ubiquinol-8) (periplasm)
   2 H+ [cytoplasm] + Ubiquinol-8 [cytoplasm] + Nitrate [cytoplasm] -> H2O [cytoplasm] + 2 H+ [periplasm] + Ubiquinone-8 [cytoplasm] + Nitrite [cytoplasm]
   Genes: (narH and narJ and narG and narI) or (narV and narW and narZ and narY)

22. nitrite Reductase (NADH), EC 1.7.1.15, 1.7.1.4
   5 H+ + 3 NADH + Nitrite -> 2 H2O + 3 NAD+ + Ammonium  (cytoplasm)
   Genes: nirB and nirD

23. polyphosphate kinase
   ATP + Diphosphate <-> ADP + Inorganic triphosphate  (cytoplasm)
   Genes: ppk

24. polyphosphate kinase
   ATP + Phosphate <-> ADP + Diphosphate  (cytoplasm)
   Genes: ppk

25. quinol monooxygenase (Ubiquinol-8)
   2 O2 + Ubiquinol-8 -> 2 H+ + Ubiquinone-8 + 2 Superoxide anion  (cytoplasm)
   Genes: ygiN

26. succinate dehydrogenase (irreversible)
   Ubiquinone-8 + Succinate -> Fumarate + Ubiquinol-8  (cytoplasm)
   Genes: sdhD and sdhC and sdhA and sdhB

27. NAD(P) transhydrogenase (periplasm), EC 1.6.1.1
   2 H+ [periplasm] + NADH [cytoplasm] + NADP+ [cytoplasm] -> 2 H+ [cytoplasm] + NAD+ [cytoplasm] + NADPH [cytoplasm]
   Genes: pntB and pntA

28. thioredoxin reductase (NADPH), EC 1.6.4.5, 1.8.1.9
   H+ + NADPH + Oxidized thioredoxin -> NADP+ + Reduced thioredoxin  (cytoplasm)
   Genes: (trxA) and (trxB) or (trxB) and (trxC)

29. ATP synthase (four protons for one ATP) (periplasm), EC 3.6.3.14
   ADP [cytoplasm] + Phosphate [cytoplasm] + 4 H+ [periplasm] <-> ATP [cytoplasm] + H2O [cytoplasm] + 3 H+ [cytoplasm]
   Genes: (atpI) and (atpE and atpF and atpB) and (atpH and atpA and atpG and atpD and atpC) or (atpE and atpF and atpB) and (atpH and atpA and atpG and atpD and atpC)

30. cytochrome oxidase bd (menaquinol-8: 2 protons) (periplasm)
   2 H+ [cytoplasm] + 0.5 O2 [cytoplasm] + Menaquinol 8 [cytoplasm] -> H2O [cytoplasm] + 2 H+ [periplasm] + Menaquinone 8 [cytoplasm]
   Genes: appB and appC

31. Formate Dehydrogenase (menaquinone-8) (periplasm)
   2 H+ [cytoplasm] + Menaquinone 8 [cytoplasm] + Formate [periplasm] -> H+ [periplasm] + CO2 [cytoplasm] + Menaquinol 8 [cytoplasm]
   Genes: (fdnI and fdnG and fdnH) or (fdoG and fdoI and fdoH)

32. Dimethyl sulfoxide reductase (Menaquinol 8)
   Menaquinol 8 + Dimethyl sulfoxide -> H2O + Menaquinone 8 + Dimethyl sulfide  (cytoplasm)
   Genes: (dmsA and dmsC and dmsB) or (ynfG and ynfE and ynfH and ynfF)

33. glycerol-3-phosphate dehydrogenase (menaquinone-8)
   Menaquinone 8 + Glycerol 3-phosphate -> Menaquinol 8 + Dihydroxyacetone phosphate  (cytoplasm)
   Genes: glpB and glpA and glpC

34. Dimethyl sulfoxide reductase (Menaquinol 8) (periplasm)
   Menaquinol 8 [cytoplasm] + Dimethyl sulfoxide [periplasm] -> H2O [periplasm] + Menaquinone 8 [cytoplasm] + Dimethyl sulfide [periplasm]
   Genes: torY and torZ

35. Hydrogenase (menaquinone8: 2 protons) (periplasm)
   2 H+ [cytoplasm] + Menaquinone 8 [cytoplasm] + H2 [cytoplasm] -> 2 H+ [periplasm] + Menaquinol 8 [cytoplasm]
   Genes: (hyaC and hyaA and hyaB) or (hybC and hybO)

36. Nitrate reductase (Menaquinol-8) (periplasm)
   2 H+ [cytoplasm] + Menaquinol 8 [cytoplasm] + Nitrate [cytoplasm] -> H2O [cytoplasm] + 2 H+ [periplasm] + Menaquinone 8 [cytoplasm] + Nitrite [cytoplasm]
   Genes: (narH and narJ and narG and narI) or (narV and narW and narZ and narY)

37. L-Lactate dehydrogenase (menaquinone), EC 1.1.2.3
   Menaquinone 8 + L-Lactate -> Pyruvate + Menaquinol 8  (cytoplasm)
   Genes: lldD

38. quinol monooxygenase (menaquinol 8)
   2 O2 + Menaquinol 8 -> 2 H+ + Menaquinone 8 + 2 Superoxide anion  (cytoplasm)
   Genes: ygiN

39. NADH dehydrogenase (menaquinone-8 & 0 protons)
   H+ + NADH + Menaquinone 8 -> NAD+ + Menaquinol 8  (cytoplasm)
   Genes: ndh

40. Trimethylamine N-oxide reductase (menaquinol 8)
   H+ + Menaquinol 8 + Trimethylamine N-oxide -> H2O + Menaquinone 8 + trimethylamine  (cytoplasm)
   Genes: (dmsA and dmsC and dmsB) or (ynfG and ynfE and ynfH and ynfF)

41. NADH dehydrogenase (menaquinone-8 & 3 protons) (periplasm), EC 1.6.5.3
   4 H+ [cytoplasm] + NADH [cytoplasm] + Menaquinone 8 [cytoplasm] -> 3 H+ [periplasm] + NAD+ [cytoplasm] + Menaquinol 8 [cytoplasm]
   Genes: nuoF and nuoE and nuoI and nuoB and nuoN and nuoG and nuoA and nuoH and nuoC and nuoM and nuoL and nuoJ and nuoK

42. Trimethylamine N-oxide reductase (menaquinol 8) (periplasm)
   H+ [periplasm] + Menaquinol 8 [cytoplasm] + Trimethylamine N-oxide [periplasm] -> H2O [periplasm] + Menaquinone 8 [cytoplasm] + trimethylamine [periplasm]
   Genes: (torA and torC) or (torY and torZ)

43. NADPH Quinone Reductase (Menaquinone-8)
   H+ + NADPH + Menaquinone 8 -> NADP+ + Menaquinol 8  (cytoplasm)
   Genes: mdaB

44. Dimethyl sulfoxide reductase (Demethylmenaquinol 8)
   2-Demethylmenaquinol 8 + Dimethyl sulfoxide -> H2O + Dimethyl sulfide + 2-Demethylmenaquinone 8  (cytoplasm)
   Genes: dmsA and dmsC and dmsB

45. glycerol-3-phosphate dehydrogenase (demethylmenaquinone-8), EC 1.1.99.5
   2-Demethylmenaquinone 8 + Glycerol 3-phosphate -> 2-Demethylmenaquinol 8 + Dihydroxyacetone phosphate  (cytoplasm)
   Genes: glpB and glpA and glpC

46. Dimethyl sulfoxide reductase (Demethylmenaquinol 8) (periplasm)
   2-Demethylmenaquinol 8 [cytoplasm] + Dimethyl sulfoxide [periplasm] -> H2O [periplasm] + Dimethyl sulfide [periplasm] + 2-Demethylmenaquinone 8 [cytoplasm]
   Genes: torY and torZ

47. Hydrogenase (Demethylmenaquinone-8: 2 protons) (periplasm), EC 1.18.99.1
   2 H+ [cytoplasm] + 2-Demethylmenaquinone 8 [cytoplasm] + H2 [cytoplasm] -> 2 H+ [periplasm] + 2-Demethylmenaquinol 8 [cytoplasm]
   Genes: (hyaC and hyaA and hyaB) or (hybC and hybO)

48. Trimethylamine N-oxide reductase (demethylmenaquinol 8)
   H+ + 2-Demethylmenaquinol 8 + Trimethylamine N-oxide -> H2O + 2-Demethylmenaquinone 8 + trimethylamine  (cytoplasm)
   Genes: dmsA and dmsC and dmsB

49. NADH dehydrogenase (demethylmenaquinone-8 & 3 protons) (periplasm), EC 1.6.5.3
   4 H+ [cytoplasm] + NADH [cytoplasm] + 2-Demethylmenaquinone 8 [cytoplasm] -> 3 H+ [periplasm] + NAD+ [cytoplasm] + 2-Demethylmenaquinol 8 [cytoplasm]
   Genes: nuoF and nuoE and nuoI and nuoB and nuoN and nuoG and nuoA and nuoH and nuoC and nuoM and nuoL and nuoJ and nuoK

50. Trimethylamine N-oxide reductase (demethylmenaquinol 8) (periplasm)
   H+ [periplasm] + 2-Demethylmenaquinol 8 [cytoplasm] + Trimethylamine N-oxide [periplasm] -> H2O [periplasm] + 2-Demethylmenaquinone 8 [cytoplasm] + trimethylamine [periplasm]
   Genes: (torA and torC) or (torY and torZ)

51. NADH dehydrogenase (demethylmenaquinone-8 & 0 protons)
   H+ + NADH + 2-Demethylmenaquinone 8 -> NAD+ + 2-Demethylmenaquinol 8  (cytoplasm)
   Genes: ndh

52. NADPH Quinone Reductase (2-Demethylmenaquinone-8)
   H+ + NADPH + 2-Demethylmenaquinone 8 -> NADP+ + 2-Demethylmenaquinol 8  (cytoplasm)
   Genes: mdaB

Subsystem: Oxidative Phosphorylation